One subsystem of ccme_p (ZOROLOLO/Chroococcidiopsis_GEM), a genome-scale metabolic model of an organism or community that the file does not name: 5 reactions and 3 genes.

- ATP + CoA + Propionate => PPi + H+ + AMP + Propionyl-CoA in the cytosol. Propanoate:CoA ligase (AMP-forming) (EC 6.2.1.17), encoded by NZ_CP083761_1_1305.
- H2O + Oxaloacetate + Propionyl-CoA => H+ + CoA + 2-Methylcitrate in the cytosol. propanoyl-CoA:oxaloacetate C-propanoyltransferase (thioester-hydrolysing, 1-carboxyethyl-forming) (EC 2.3.3.5), encoded by NZ_CP083761_1_1704.
- ATP + Propionate => PPi + Propionyladenylate in the cytosol. ATP:propanoate adenylyltransferase (EC 6.2.1.17), encoded by NZ_CP083761_1_1305.
- CoA + Propionyladenylate => H+ + AMP + Propionyl-CoA in the cytosol. Propionyladenylate:CoA propionyltransferase (EC 6.2.1.17), encoded by NZ_CP083761_1_1305.
- Methylisocitrate <=> H2O + cis-2-Methylaconitate in the cytosol. (2S,3R)-3-Hydroxybutane-1,2,3-tricarboxylate hydro-lyase (EC 4.2.1.99), encoded by NZ_CP083761_1_706.

Subsystem: 2-methylcitrate cycle I